SRR9275246.asm1 (Gibbons-Lab/2021_microbiome_course_data): Glyoxylate Metabolism
Organism: an organism or community that the file does not name
4 reactions and 2 genes.
The model file names no subsystems; reactions are grouped by the subsystem or pathway that their identifiers have in BiGG, VMH, KEGG or MetaCyc, so a group may be only a fragment of its pathway.

1. Dehydroglycine Hydratase
   Dehydroglycine + H2O + H+ -> Glyoxylate + Ammonium  (cytosol)
   Genes: none (spontaneous)

2. Glycolate dehydrogenase (NAD), EC 1.1.1.26, 1.1.1.29, 1.1.1.79
   Glyoxylate + H+ + NADH -> Glycolate + NAD+  (cytosol)
   Genes: k141_30_161

3. Glycerate kinase, EC 2.7.1.31
   ATP + (R)-Glycerate -> 3-Phospho-D-glycerate + ADP + H+  (cytosol)
   Genes: k141_24_23

4. OXACOAL, EC 6.2.1.8
   ATP + CoA + Oxalate <-> AMP + Oxalyl-CoA + Diphosphate  (cytosol)

Genes: k141_24_23, k141_30_161